Path2Models BMID000000140249: Synthesis and degradation of ketone bodies
Organism: Granulicella mallensis (strain ATCC BAA-1857 / DSM 23137 / MP5ACTX8)
3 reactions and 4 genes.
The model assigns no subsystems; reactions are grouped by the KEGG pathway of their KEGG reaction, so a group may be only a fragment of its pathway. Arrows are two-way because the pipeline did not curate directions.

1. succinyl-CoA:acetoacetate CoA-transferase (MNXR3946_i), EC 2.8.3.5
   acetoacetate + succinyl-CoA(5-) ⇌ acetoacetyl-CoA(4-) + succinate(2-)  (intracellular)
   Genes: AciX8_4800 or AciX8_4801

2. Acetyl-CoA:acetyl-CoA C-acetyltransferase (MNXR341_i), EC 2.3.1.16, 2.3.1.9
   CoA + acetoacetyl-CoA(4-) ⇌ 2 acetyl-CoA(4-)  (intracellular)
   Genes: AciX8_1188

3. (S)-3-hydroxy-3-methylglutaryl-CoA acetoacetate-lyase (acetyl-CoA-forming) (MNXR2984_i), EC 4.1.3.4
   acetoacetate + acetyl-CoA(4-) ⇌ (3S)-3-hydroxy-3-methylglutaryl-CoA(5-)  (intracellular)
   Genes: AciX8_3840